AGORA2 Escherichia coli P0302308 14: Peptide metabolism
Organism: Escherichia coli P0302308 14
18 reactions and 8 genes.

reaction | equation | compartment | EC | gene rule | PMID
Hydrolysis of L-alanyl-L-aspartate | L-alanyl-L-aspartate + H2O ⇌ L-alanine + L-aspartate | cytosol | 3.4.11.23 | ECP030230814_RS00915 or ECP030230814_RS23695 or ECP030230814_RS13385 or ECP030230814_RS05915 or ECP030230814_RS01395 or ECP030230814_RS04940 or ECP030230814_RS14045 or (ECP030230814_RS24185 or ECP030230814_RS04940) | -
Hydrolysis of L-alanyl-L-glutamine | L-alanyl-L-glutamine + H2O ⇌ L-alanine + L-glutamine | cytosol | 3.4.11.23 | ECP030230814_RS00915 or ECP030230814_RS23695 or ECP030230814_RS13385 or ECP030230814_RS05915 or ECP030230814_RS01395 or ECP030230814_RS04940 or ECP030230814_RS14045 or (ECP030230814_RS04940 or ECP030230814_RS24185) | -
Hydrolysis of L-alanyl-L-glutamate | L-alanyl-L-glutamate + H2O ⇌ L-alanine + L-glutamate | cytosol | 3.4.11.23 | ECP030230814_RS00915 or ECP030230814_RS23695 or ECP030230814_RS13385 or ECP030230814_RS05915 or ECP030230814_RS01395 or ECP030230814_RS04940 or ECP030230814_RS14045 or (ECP030230814_RS04940 or ECP030230814_RS24185) | -
Hydrolysis of L-alanylglycine | L-alanylglycine + H2O ⇌ L-alanine + Glycine | cytosol | 3.4.11.23 | ECP030230814_RS00915 or ECP030230814_RS23695 or ECP030230814_RS13385 or ECP030230814_RS05915 or ECP030230814_RS01395 or ECP030230814_RS04940 or ECP030230814_RS14045 or (ECP030230814_RS04940 or ECP030230814_RS24185) | -
Hydrolysis of L-alanyl-L-histidine | L-alanyl-L-histidine + H2O ⇌ L-alanine + L-histidine | cytosol | 3.4.11.23 | ECP030230814_RS00915 or ECP030230814_RS23695 or ECP030230814_RS13385 or ECP030230814_RS05915 or ECP030230814_RS01395 or ECP030230814_RS04940 or ECP030230814_RS14045 or (ECP030230814_RS24185 or ECP030230814_RS04940) | -
Hydrolysis of L-alanyl-L-leucine | L-alanyl-L-leucine + H2O ⇌ L-alanine + L-leucine | cytosol | 3.4.11.23 | ECP030230814_RS00915 or ECP030230814_RS23695 or ECP030230814_RS13385 or ECP030230814_RS05915 or ECP030230814_RS01395 or ECP030230814_RS04940 or ECP030230814_RS14045 or (ECP030230814_RS04940 or ECP030230814_RS24185) | -
Hydrolysis of L-alanyl-L-threonine | L-alanyl-L-threonine + H2O ⇌ L-alanine + L-threonine | cytosol | 3.4.11.23 | ECP030230814_RS00915 or ECP030230814_RS23695 or ECP030230814_RS13385 or ECP030230814_RS05915 or ECP030230814_RS01395 or ECP030230814_RS04940 or ECP030230814_RS14045 or (ECP030230814_RS24185 or ECP030230814_RS04940) | -
Hydrolysis of L-methionyl-L-alanine | H2O + L-methionyl-L-alanine ⇌ L-alanine + L-methionine | cytosol | 3.4.11.23 | ECP030230814_RS00915 or ECP030230814_RS23695 or ECP030230814_RS13385 or ECP030230814_RS05915 or ECP030230814_RS01395 or ECP030230814_RS04940 or ECP030230814_RS14045 or (ECP030230814_RS04940 or ECP030230814_RS24185) | -
Hydrolysis of Glycyl-L-methionine | Glycyl-L-methionine + H2O ⇌ Glycine + L-methionine | cytosol | 3.4.11.23 | ECP030230814_RS00915 or ECP030230814_RS23695 or ECP030230814_RS13385 or ECP030230814_RS05915 or ECP030230814_RS01395 or ECP030230814_RS04940 or ECP030230814_RS14045 or (ECP030230814_RS24185 or ECP030230814_RS04940) | -
Hydrolysis of Glycyl-L-asparagine | Glycyl-L-asparagine + H2O ⇌ L-asparagine + Glycine | cytosol | 3.4.11.23 | ECP030230814_RS00915 or ECP030230814_RS23695 or ECP030230814_RS13385 or ECP030230814_RS05915 or ECP030230814_RS01395 or ECP030230814_RS04940 or ECP030230814_RS14045 or (ECP030230814_RS04940 or ECP030230814_RS24185) | -
Hydrolysis of Glycyl-L-aspartate | Glycyl-L-aspartate + H2O ⇌ L-aspartate + Glycine | cytosol | 3.4.11.23 | ECP030230814_RS00915 or ECP030230814_RS23695 or ECP030230814_RS13385 or ECP030230814_RS05915 or ECP030230814_RS01395 or ECP030230814_RS04940 or ECP030230814_RS14045 or (ECP030230814_RS24185 or ECP030230814_RS04940) | -
Hydrolysis of Glycyl-L-glutamine | Glycyl-L-glutamine + H2O ⇌ L-glutamine + Glycine | cytosol | 3.4.11.23 | ECP030230814_RS00915 or ECP030230814_RS23695 or ECP030230814_RS13385 or ECP030230814_RS05915 or ECP030230814_RS01395 or ECP030230814_RS04940 or ECP030230814_RS14045 or (ECP030230814_RS04940 or ECP030230814_RS24185) | -
Hydrolysis of Glycyl-L-glutamate | Glycyl-L-glutamate + H2O ⇌ L-glutamate + Glycine | cytosol | 3.4.11.23 | ECP030230814_RS00915 or ECP030230814_RS23695 or ECP030230814_RS13385 or ECP030230814_RS05915 or ECP030230814_RS01395 or ECP030230814_RS04940 or ECP030230814_RS14045 or (ECP030230814_RS24185 or ECP030230814_RS04940) | -
Hydrolysis of Glycylleucine | Glycylleucine + H2O ⇌ Glycine + L-leucine | cytosol | 3.4.11.2 | ECP030230814_RS00915 or ECP030230814_RS23695 or ECP030230814_RS13385 or ECP030230814_RS05915 or ECP030230814_RS01395 or ECP030230814_RS04940 or ECP030230814_RS14045 or (ECP030230814_RS04940 or ECP030230814_RS24185) | -
Hydrolysis of Glycylphenylalanine | Glycylphenylalanine + H2O ⇌ Glycine + L-phenylalanine | cytosol | 3.4.11.2 | ECP030230814_RS00915 or ECP030230814_RS23695 or ECP030230814_RS13385 or ECP030230814_RS05915 or ECP030230814_RS01395 or ECP030230814_RS04940 or ECP030230814_RS14045 or (ECP030230814_RS04940 or ECP030230814_RS24185) | -
Hydrolysis of Prolylglycine | Glycylproline + H2O ⇌ Glycine + L-proline | cytosol | 3.4.13.18 | ECP030230814_RS00915 or ECP030230814_RS23695 or ECP030230814_RS13385 or ECP030230814_RS05915 or ECP030230814_RS01395 or ECP030230814_RS04940 or ECP030230814_RS14045 or (ECP030230814_RS24185 or ECP030230814_RS04940) | -
Hydrolysis of Glycyl-L-tyrosine | Glycyl-L-tyrosine + H2O ⇌ Glycine + L-tyrosine | cytosol | 3.4.11.23 | ECP030230814_RS00915 or ECP030230814_RS23695 or ECP030230814_RS13385 or ECP030230814_RS05915 or ECP030230814_RS01395 or ECP030230814_RS04940 or ECP030230814_RS14045 or (ECP030230814_RS04940 or ECP030230814_RS24185) | -
Gly-Cys aminopeptidase | Gly-Cys + H2O → L-cysteine + Glycine | cytosol | - | ECP030230814_RS00915 or ECP030230814_RS23695 or ECP030230814_RS13385 or ECP030230814_RS05915 or ECP030230814_RS01395 or ECP030230814_RS04940 or ECP030230814_RS14045 or (ECP030230814_RS24185 or ECP030230814_RS04940) | -